One subsystem of Generated by homology with MetaCyc database (JunGeng/Microbiota-D3), a genome-scale metabolic model of Streptococcus constellatus subsp. constellatus: 3 reactions and 3 genes.

1. D-galactosamine-6-phosphate deaminase/isomerase
   D-Galactosamine 6-phosphate + H2O -> ammonium + D-tagatofuranose 6-phosphate  (system)
   Genes: I6J13_RS07435 [WP_006270417.1]
   Evidence: PMID 22711537
   Rhea 47681

2. 6-phosphotagatose kinase;D-tagatose-6-phosphate kinase, EC 2.7.1.144
   ATP + D-tagatofuranose 6-phosphate -> ADP + H+ + D-tagatofuranose 1,6-bisphosphate  (system)
   Genes: I6J13_RS04175 [WP_006269619.1]
   Rhea 12421; KEGG R03236

3. tagatose-1,6-bisphosphate aldolase;D-tagatose-1,6-bisphosphate aldolase;D-tagatose-1,6-diphosphate aldolase, EC 4.1.2.40
   D-tagatofuranose 1,6-bisphosphate -> glycerone phosphate + D-glyceraldehyde 3-phosphate  (system)
   Genes: lacD [WP_006270045.1] or lacD [WP_006270377.1]
   Rhea 22949; KEGG R01069

Subsystem: D-galactosamine and N-acetyl-D-galactosamine degradation